Path2Models BMID000000140976: Synthesis and degradation of ketone bodies
Organism: Mesorhizobium ciceri bv. biserrulae (strain HAMBI 2942 / LMG 23838 / WSM1271)
4 reactions and 8 genes.
The model assigns no subsystems; reactions are grouped by the KEGG pathway of their KEGG reaction, so a group may be only a fragment of its pathway. Arrows are two-way because the pipeline did not curate directions.

1. Acetyl-CoA:acetyl-CoA C-acetyltransferase (MNXR341_i), EC 2.3.1.16, 2.3.1.9
   CoA + acetoacetyl-CoA(4-) ⇌ 2 acetyl-CoA(4-)  (intracellular)
   Genes: Mesci_1329 or Mesci_4919 or Mesci_6002

2. (S)-3-hydroxy-3-methylglutaryl-CoA acetoacetate-lyase (acetyl-CoA-forming) (MNXR2984_i), EC 4.1.3.4
   acetoacetate + acetyl-CoA(4-) ⇌ (3S)-3-hydroxy-3-methylglutaryl-CoA(5-)  (intracellular)

3. (R)-3-Hydroxybutanoate:NAD+ oxidoreductase (MNXR943_i), EC 1.1.1.30
   (R)-3-hydroxybutanoate + NAD(+) ⇌ H(+) + NADH(2-) + acetoacetate  (intracellular)
   Genes: Mesci_1333 or Mesci_1461 or MetaCyc_GHQ5_1343_MONOMER or MetaCyc_GHQ5_1472_MONOMER

4. Acetoacetate carboxy-lyase (acetone-forming) (MNXR472_i), EC 4.1.1.4
   H(+) + acetoacetate ⇌ CO(2) + acetone  (intracellular)
   Genes: Mesci_1460